# Cardiolipin Biosynthesis CL(16:1(9Z)/20:4(5Z,8Z,11Z,14Z)/18:0/16:1(9Z)) (SMP0211015)

Organism: Homo sapiens
Category: Metabolic

## Summary
Cardiolipin (CL) is an important component of the inner mitochondrial membrane where it constitutes about 20% of the total lipid composition. It is essential for the optimal function of numerous enzymes that are involved in mitochondrial energy metabolism (Wikipedia). Cardiolipin biosynthesis occurs mainly in the mitochondria, but there also exists an alternative synthesis route for CDP-diacylglycerol that takes place in the endoplasmic reticulum. This second route may supplement this pathway. All membrane-localized enzymes are coloured dark green in the image. First, dihydroxyacetone phosphate (or glycerone phosphate) from glycolysis is used by the cytosolic enzyme glycerol-3-phosphate dehydrogenase [NAD(+)] to synthesize sn-glycerol 3-phosphate. Second, the mitochondrial outer membrane enzyme glycerol-3-phosphate acyltransferase esterifies an acyl-group to the sn-1 position of sn-glycerol 3-phosphate to form 1-acyl-sn-glycerol 3-phosphate (lysophosphatidic acid or LPA). Third, the enzyme 1-acyl-sn-glycerol-3-phosphate acyltransferase converts LPA into phosphatidic acid (PA or 1,2-diacyl-sn-glycerol 3-phosphate) by esterifying an acyl-group to the sn-2 position of the glycerol backbone. PA is then transferred to the inner mitochondrial membrane to continue cardiolipin synthesis. Fourth, magnesium-dependent phosphatidate cytidylyltransferase catalyzes the conversion of PA into CDP-diacylglycerol. Fifth, CDP-diacylglycerol--glycerol-3-phosphate 3-phosphatidyltransferase synthesizes phosphatidylglycerophosphate (PGP). Sixth, phosphatidylglycerophosphatase and protein-tyrosine phosphatase dephosphorylates PGP to form phosphatidylglycerol (PG). Last, cardiolipin synthase catalyzes the synthesis of cardiolipin by transferring a phosphatidyl group from a second CDP-diacylglycerol to PG. It requires a divalent metal cation cofactor.

## Reactions among these elements
1. Dihydroxyacetone phosphate + NADH => Glycerol 3-phosphate + NAD; enzyme: Glycerol-3-phosphate dehydrogenase [NAD(+)], cytoplasmic (GPD1)
2. LysoPA(16:1(9Z)/0:0) + Arachidonyl-CoA => PA(16:1(9Z)/20:4(5Z,8Z,11Z,14Z)) + Coenzyme A; enzyme: 1-Acyl-sn-glycerol-3-phosphate acyltransferase epsilon (AGPAT5)
3. Cytidine triphosphate + PA(16:1(9Z)/20:4(5Z,8Z,11Z,14Z)) => Pyrophosphate + CDP-DG(16:1(9Z)/20:4(5Z,8Z,11Z,14Z)); enzyme: Phosphatidate cytidylyltransferase 2 (CDS2)
4. CDP-DG(16:1(9Z)/20:4(5Z,8Z,11Z,14Z)) + Glycerol 3-phosphate => PGP(16:1(9Z)/20:4(5Z,8Z,11Z,14Z)) + Cytidine monophosphate; enzyme: CDP-diacylglycerol--glycerol-3-phosphate 3-phosphatidyltransferase, mitochondrial (PGS1)

## Proteins
Glycerol-3-phosphate dehydrogenase [NAD(+)], cytoplasmic (GPD1, P21695); 1-Acyl-sn-glycerol-3-phosphate acyltransferase epsilon (AGPAT5, Q9NUQ2); Phosphatidate cytidylyltransferase 2 (CDS2, O95674); CDP-diacylglycerol--glycerol-3-phosphate 3-phosphatidyltransferase, mitochondrial (PGS1, Q32NB8); Phosphatidylglycerophosphatase and protein-tyrosine phosphatase 1 (PTPMT1, Q8WUK0); Cardiolipin synthase (CRLS1, Q9UJA2); Glycerol-3-phosphate acyltransferase

## Genes in the diagram
GPAM

## Metabolites
Arachidonyl-CoA; CDP-DG(16:1(9Z)/20:4(5Z,8Z,11Z,14Z)); CDP-DG(18:0/16:1(9Z)); Coenzyme A; Cytidine monophosphate; Cytidine triphosphate; Dihydroxyacetone phosphate; Glycerol 3-phosphate; Hydrogen Ion; LysoPA(16:1(9Z)/0:0); NAD; NADH; PA(16:1(9Z)/20:4(5Z,8Z,11Z,14Z)); PG(16:0/16:0); PGP(16:1(9Z)/20:4(5Z,8Z,11Z,14Z)); Phosphate; Pyrophosphate; Water

## References
PMID 16678169, PMID 21173190, PMID 22409430, PMID 18238778, PMID 24549054, PMID 7772607, PMID 14702039, PMID 17974005